Starch and sucrose metabolism in Dehalogenimonas lykanthroporepellens (strain ATCC BAA-1523 / JCM 15061 / BL-DC-9)
Subsystem of Path2Models BMID000000140572, a genome-scale metabolic model of Dehalogenimonas lykanthroporepellens (strain ATCC BAA-1523 / JCM 15061 / BL-DC-9). It holds 10 reactions and 9 genes.
The model assigns no subsystems; reactions are grouped by the KEGG pathway of their KEGG reaction, so a group may be only a fragment of its pathway. Arrows are two-way because the pipeline did not curate directions.

reaction | equation | compartment | EC | gene rule | PMID
alpha-D-Glucose 6-phosphate ketol-isomerase | beta-D-fructofuranose 6-phosphate(2-) ⇌ alpha-D-glucose 6-phosphate(2-) | intracellular | 5.3.1.9 | Dehly_1064 | -
ATP:alpha-D-glucose 6-phosphotransferase | H(+) + alpha-D-glucose 6-phosphate(2-) + ADP ⇌ ATP + alpha-D-glucose | intracellular | 2.7.1.1, 2.7.1.2 | Dehly_1365 | -
1,4-alpha-D-Glucan glucohydrolase | starch + H2O ⇌ starch + alpha-D-glucose | intracellular | 3.2.1.10, 3.2.1.3 | Dehly_0888 | -
1,4-alpha-D-Glucan:1,4-alpha-D-glucan 6-alpha-D-(1,4-alpha-D-glucano)-transferase | linear maltodextrin ⇌ starch | intracellular | 2.4.1.18 | Dehly_0595 | -
1,4-alpha-D-Glucan:orthophosphate alpha-D-glucosyltransferase | linear maltodextrin + alpha-D-glucose 1-phosphate(2-) ⇌ starch + phosphate | intracellular | 2.4.1.1 | Dehly_0596 | -
alpha-D-Glucose 6-phosphate phosphohydrolase | H2O + alpha-D-glucose 6-phosphate(2-) ⇌ phosphate + alpha-D-glucose | intracellular | 3.1.3.9 | Dehly_1365 | -
alpha-D-Glucose 1-phosphate 1,6-phosphomutase | alpha-D-glucose 6-phosphate(2-) ⇌ alpha-D-glucose 1-phosphate(2-) | intracellular | 5.4.2.10, 5.4.2.2, 5.4.2.5, 5.4.2.6, 5.4.2.8 | MetaCyc_GH8P_1099_MONOMER | -
UTP:alpha-D-glucose-1-phosphate uridylyltransferase | H(+) + diphosphate(3-) + UDP-D-glucose(2-) ⇌ H(+) + UTP (3-) + alpha-D-glucose 1-phosphate(2-) | intracellular | 2.7.7.9 | Dehly_1366 | -
ATP:alpha-D-glucose-1-phosphate adenylyltransferase | H(+) + ATP + alpha-D-glucose 1-phosphate(2-) ⇌ diphosphate(3-) + ADP-D-glucose | intracellular | 2.7.7.27 | Dehly_0958 | -
ADP-glucose:1,4-alpha-D-glucan 4-alpha-D-glucosyltransferase | linear maltodextrin + ADP ⇌ ADP-D-glucose + linear maltodextrin | intracellular | 2.4.1.21 | Dehly_0957 | -

Genes: Dehly_1064, Dehly_1365, Dehly_1366, Dehly_0958, Dehly_0595, Dehly_0888, Dehly_0596, Dehly_0957, MetaCyc_GH8P_1099_MONOMER